modelKMX_COL (edkerk/pcSecYeastSpecies): Reactions with no subsystem (part 31 of 107)
Organism: an organism or community that the file does not name
17128 reactions and 738 genes.

reaction | equation | compartment | EC | gene rule | PMID
KLMA_50550_ERAD2B | KLMA_50550_misf → KLMA_50550_misf_G1 | endoplasmic reticulum | - | - | -
KLMA_50550_ER no real function3 | KLMA_50550_misf_G1 → KLMA_50550_misf_G2 | endoplasmic reticulum | - | - | -
KLMA_50550_ER no real function4 | KLMA_50550_misf_G2 → KLMA_50550_misf_G3 | endoplasmic reticulum | - | - | -
KLMA 50550 GPImisfoldII | KLMA_50550_misf_G3 → KLMA_50550_misf_G4 | endoplasmic reticulum | - | - | -
KLMA_50550_Survaliancecplx formation of misfoled protein_Yos9p_Hrd3p_Hrd1p_Usa1p_Der1p | KLMA_50550_misf_G4 → KLMA_50550_misf_G5 | endoplasmic reticulum | - | - | -
KLMA 50550 ERAD sec Dsk2p Rad23p Uba1p complex | KLMA 50550 misf G6 → KLMA 50550 misfolding | cytoplasm | - | - | -
KLMA_50550_degradation_misfolding_c | KLMA 50550 misfolding → KLMA 50550 subunit | cytoplasm | - | - | -
r_KLMA_50550_subunit_degradation | 213 ATP + 213 H2O + KLMA 50550 subunit → 213 H+ + 213 ADP + 213 phosphate + 13 L-glycine + 9 L-serine + 7 L-glutamate + 6 L-glutamine + 2 L-aspartate + 16 L-alanine + 6 L-asparagine + 4 L-arginine + 15 L-threonine + 3 L-cysteine + 2 L-tryptophan + 4 L-methionine + 19 L-leucine + 13 L-valine + 11 L-isoleucine + 10 L-lysine + 10 L-proline + 4 L-histidine + 4 L-phenylalanine + 7 L-tyrosine | cytoplasm | - | - | -
KLMA_50550_cycle_accumulation | KLMA_50550_misf → KLMA_50550_misf2 | endoplasmic reticulum | - | - | -
KLMA_50550 Mature | KLMA_50550[Golgi] → KLMA 50550 mature[Golgi] | Golgi | - | - | -
KLMA 50573 M9 ERAD2B | KLMA_50573_M9_misf → KLMA_50573_M9_misf_G1 | endoplasmic reticulum | - | - | -
KLMA 50573 M9 GPImisfoldII | KLMA_50573_M9_misf_G3 → KLMA_50573_M9_misf_G4 | endoplasmic reticulum | - | - | -
KLMA 50573 M9 sec Cue1p Ubc6p Ubc7p Hrd1p Hrd3p Der1p complex | KLMA_50573_M9_misf_G4 → KLMA_50573_M9_misf_G5 | endoplasmic reticulum | - | - | -
KLMA 50573 M9 ERADM2 sec Cue1p Ubc6p Ubc7p Doa10p complex | KLMA_50573_M9_misf_G4 → KLMA_50573_M9_misf_G5 | endoplasmic reticulum | - | - | -
KLMA_50573_degradation_misfolding_c | KLMA 50573 misfolding → KLMA 50573 subunit | cytoplasm | - | - | -
r_KLMA_50573_subunit_degradation | 366 ATP + 366 H2O + KLMA 50573 subunit → 366 H+ + 366 ADP + 366 phosphate + 3 L-glycine + 16 L-serine + 8 L-glutamate + 13 L-glutamine + 10 L-aspartate + 17 L-alanine + 10 L-asparagine + 9 L-arginine + 19 L-threonine + 4 L-cysteine + 9 L-tryptophan + 12 L-methionine + 42 L-leucine + 14 L-valine + 34 L-isoleucine + 18 L-lysine + 3 L-proline + 11 L-histidine + 16 L-phenylalanine + 15 L-tyrosine | cytoplasm | - | - | -
KLMA 50573 M9 cycle accumulation | KLMA_50573_M9_misf → KLMA_50573_M9_misf2 | endoplasmic reticulum | - | - | -
KLMA 50573 M8 GLNG Golgi N linked glycosylation I sec Och1p complex | 2 GDP-alpha-D-mannose[Golgi] + KLMA 50573 M8[Golgi] → 2 GDP[Golgi] + KLMA 50573 M8 GNG G1[Golgi] | Golgi | - | - | -
KLMA 50573 M8 GLNG Golgi N linked glycosylation II sec MPOLI complex | 2 GDP-alpha-D-mannose[Golgi] + KLMA 50573 M8 GNG G1[Golgi] → 2 GDP[Golgi] + KLMA 50573 M8 GNG G2[Golgi] | Golgi | - | - | -
KLMA 50573 M8 GLNG Golgi N linked glycosylation III sec MPoLII complex | 15.6 GDP-alpha-D-mannose[Golgi] + KLMA 50573 M8 GNG G2[Golgi] → 15.6 GDP[Golgi] + KLMA 50573 M8 GNG G3[Golgi] | Golgi | - | - | -
KLMA 50573 M8 GLNG Golgi N linked glycosylation II sec Mnn1p Mnn2p Mnn5p complex | 2 GDP-alpha-D-mannose[Golgi] + KLMA 50573 M8 GNG G3[Golgi] → 2 GDP[Golgi] + KLMA 50573 M8 GNG G4[Golgi] | Golgi | - | - | -
KLMA_50573_M8_GNG_G4 Mature | KLMA 50573 M8 GNG G4[Golgi] → KLMA 50573 M8 GNG G4 mature[Golgi] | Golgi | - | - | -
KLMA_50578_ERAD2B | KLMA_50578_misf → KLMA_50578_misf_G1 | endoplasmic reticulum | - | - | -
KLMA_50578_ER no real function3 | KLMA_50578_misf_G1 → KLMA_50578_misf_G2 | endoplasmic reticulum | - | - | -
KLMA_50578_ER no real function4 | KLMA_50578_misf_G2 → KLMA_50578_misf_G3 | endoplasmic reticulum | - | - | -
KLMA 50578 GPImisfoldII | KLMA_50578_misf_G3 → KLMA_50578_misf_G4 | endoplasmic reticulum | - | - | -
KLMA_50578_Survaliancecplx formation of misfoled protein_Yos9p_Hrd3p_Hrd1p_Usa1p_Der1p | KLMA_50578_misf_G4 → KLMA_50578_misf_G5 | endoplasmic reticulum | - | - | -
KLMA 50578 ERAD sec Dsk2p Rad23p Uba1p complex | KLMA 50578 misf G6 → KLMA 50578 misfolding | cytoplasm | - | - | -
KLMA_50578_degradation_misfolding_c | KLMA 50578 misfolding → KLMA 50578 subunit | cytoplasm | - | - | -
r_KLMA_50578_subunit_degradation | 419 ATP + 419 H2O + KLMA 50578 subunit → 419 H+ + 419 ADP + 419 phosphate + 16 L-glycine + 24 L-serine + 20 L-glutamate + 6 L-glutamine + 18 L-aspartate + 16 L-alanine + 29 L-asparagine + 24 L-arginine + 14 L-threonine + 4 L-cysteine + 2 L-tryptophan + 5 L-methionine + 33 L-leucine + 23 L-valine + 26 L-isoleucine + 21 L-lysine + 15 L-proline + 9 L-histidine + 8 L-phenylalanine + 11 L-tyrosine | cytoplasm | - | - | -
KLMA_50578_cycle_accumulation | KLMA_50578_misf → KLMA_50578_misf2 | endoplasmic reticulum | - | - | -
KLMA_50578 Mature | KLMA_50578[Golgi] → KLMA 50578 mature[Golgi] | Golgi | - | - | -
KLMA_50578_mature_GLER3_final demand | KLMA_50578_mature → KLMA_50578_folding | endoplasmic reticulum | - | - | -
KLMA_50581 folding into m | KLMA 50581 peptide → KLMA 50581 folding | mitochondrion | - | - | -
KLMA_50581 Misfolding | KLMA 50581 folding → KLMA 50581 misfolding | mitochondrion | - | - | -
KLMA_50581 Misfolding | KLMA 50581 misfolding → KLMA 50581 subunit | mitochondrion | - | - | -
KLMA_50597_ERAD2B | KLMA_50597_misf → KLMA_50597_misf_G1 | endoplasmic reticulum | - | - | -
KLMA_50597_ER no real function3 | KLMA_50597_misf_G1 → KLMA_50597_misf_G2 | endoplasmic reticulum | - | - | -
KLMA_50597_ER no real function4 | KLMA_50597_misf_G2 → KLMA_50597_misf_G3 | endoplasmic reticulum | - | - | -
KLMA 50597 GPImisfoldII | KLMA_50597_misf_G3 → KLMA_50597_misf_G4 | endoplasmic reticulum | - | - | -
KLMA 50597 sec Cue1p Ubc6p Ubc7p Hrd1p Hrd3p Der1p complex | KLMA_50597_misf_G4 → KLMA_50597_misf_G5 | endoplasmic reticulum | - | - | -
KLMA_50597_ERADM2_sec_Cue1p_Ubc6p_Ubc7p_Doa10p_complex | KLMA_50597_misf_G4 → KLMA_50597_misf_G5 | endoplasmic reticulum | - | - | -
KLMA 50597 ERAD sec Dsk2p Rad23p Uba1p complex | KLMA 50597 misf G6 → KLMA 50597 misfolding | cytoplasm | - | - | -
KLMA_50597_degradation_misfolding_c | KLMA 50597 misfolding → KLMA 50597 subunit | cytoplasm | - | - | -
r_KLMA_50597_subunit_degradation | 22 ATP + 22 H2O + KLMA 50597 subunit → 22 H+ + 22 ADP + 22 phosphate + L-glycine + L-serine + 2 L-glutamine + L-asparagine + 2 L-threonine + L-methionine + L-leucine + L-valine + 3 L-isoleucine + 2 L-lysine + 2 L-histidine + L-tyrosine | cytoplasm | - | - | -
KLMA_50597_cycle_accumulation | KLMA_50597_misf → KLMA_50597_misf2 | endoplasmic reticulum | - | - | -
KLMA_50597 Mature | KLMA_50597[Golgi] → KLMA 50597 mature[Golgi] | Golgi | - | - | -
KLMA 50609 M9 ERAD2B | KLMA_50609_M9_misf → KLMA_50609_M9_misf_G1 | endoplasmic reticulum | - | - | -
KLMA 50609 M9 GPImisfoldII | KLMA_50609_M9_misf_G3 → KLMA_50609_M9_misf_G4 | endoplasmic reticulum | - | - | -
KLMA 50609 M9 sec Cue1p Ubc6p Ubc7p Hrd1p Hrd3p Der1p complex | KLMA_50609_M9_misf_G4 → KLMA_50609_M9_misf_G5 | endoplasmic reticulum | - | - | -
KLMA 50609 M9 ERADM2 sec Cue1p Ubc6p Ubc7p Doa10p complex | KLMA_50609_M9_misf_G4 → KLMA_50609_M9_misf_G5 | endoplasmic reticulum | - | - | -
KLMA_50609_degradation_misfolding_c | KLMA 50609 misfolding → KLMA 50609 subunit | cytoplasm | - | - | -
r_KLMA_50609_subunit_degradation | 687 ATP + 687 H2O + KLMA 50609 subunit → 687 H+ + 687 ADP + 687 phosphate + 26 L-glycine + 52 L-serine + 25 L-glutamate + 13 L-glutamine + 15 L-aspartate + 20 L-alanine + 27 L-asparagine + 19 L-arginine + 28 L-threonine + 8 L-cysteine + 12 L-tryptophan + 6 L-methionine + 65 L-leucine + 41 L-valine + 44 L-isoleucine + 19 L-lysine + 28 L-proline + 9 L-histidine + 44 L-phenylalanine + 29 L-tyrosine | cytoplasm | - | - | -
KLMA 50609 M9 cycle accumulation | KLMA_50609_M9_misf → KLMA_50609_M9_misf2 | endoplasmic reticulum | - | - | -
KLMA 50609 M8 GLNG Golgi N linked glycosylation I sec Och1p complex | 3 GDP-alpha-D-mannose[Golgi] + KLMA 50609 M8[Golgi] → 3 GDP[Golgi] + KLMA 50609 M8 GNG G1[Golgi] | Golgi | - | - | -
KLMA 50609 M8 GLNG Golgi N linked glycosylation II sec MPOLI complex | 3 GDP-alpha-D-mannose[Golgi] + KLMA 50609 M8 GNG G1[Golgi] → 3 GDP[Golgi] + KLMA 50609 M8 GNG G2[Golgi] | Golgi | - | - | -
KLMA 50609 M8 GLNG Golgi N linked glycosylation III sec MPoLII complex | 23.4 GDP-alpha-D-mannose[Golgi] + KLMA 50609 M8 GNG G2[Golgi] → 23.4 GDP[Golgi] + KLMA 50609 M8 GNG G3[Golgi] | Golgi | - | - | -
KLMA 50609 M8 GLNG Golgi N linked glycosylation II sec Mnn1p Mnn2p Mnn5p complex | 3 GDP-alpha-D-mannose[Golgi] + KLMA 50609 M8 GNG G3[Golgi] → 3 GDP[Golgi] + KLMA 50609 M8 GNG G4[Golgi] | Golgi | - | - | -
KLMA_50609_M8_GNG_G4 Mature | KLMA 50609 M8 GNG G4[Golgi] → KLMA 50609 M8 GNG G4 mature[Golgi] | Golgi | - | - | -
KLMA_50625_ERAD2B | KLMA_50625_misf → KLMA_50625_misf_G1 | endoplasmic reticulum | - | - | -
KLMA_50625_ER no real function3 | KLMA_50625_misf_G1 → KLMA_50625_misf_G2 | endoplasmic reticulum | - | - | -
KLMA_50625_ER no real function4 | KLMA_50625_misf_G2 → KLMA_50625_misf_G3 | endoplasmic reticulum | - | - | -
KLMA 50625 GPImisfoldII | KLMA_50625_misf_G3 → KLMA_50625_misf_G4 | endoplasmic reticulum | - | - | -
KLMA_50625_Survaliancecplx formation of misfoled protein_Yos9p_Hrd3p_Hrd1p_Usa1p_Der1p | KLMA_50625_misf_G4 → KLMA_50625_misf_G5 | endoplasmic reticulum | - | - | -
KLMA 50625 ERAD sec Dsk2p Rad23p Uba1p complex | KLMA 50625 misf G6 → KLMA 50625 misfolding | cytoplasm | - | - | -
KLMA_50625_degradation_misfolding_c | KLMA 50625 misfolding → KLMA 50625 subunit | cytoplasm | - | - | -
r_KLMA_50625_subunit_degradation | 711 ATP + 711 H2O + KLMA 50625 subunit → 711 H+ + 711 ADP + 711 phosphate + 32 L-glycine + 43 L-serine + 28 L-glutamate + 22 L-glutamine + 33 L-aspartate + 31 L-alanine + 23 L-asparagine + 24 L-arginine + 29 L-threonine + 10 L-cysteine + 16 L-tryptophan + 17 L-methionine + 50 L-leucine + 37 L-valine + 58 L-isoleucine + 29 L-lysine + 10 L-proline + 10 L-histidine + 25 L-phenylalanine + 21 L-tyrosine | cytoplasm | - | - | -
KLMA_50625_cycle_accumulation | KLMA_50625_misf → KLMA_50625_misf2 | endoplasmic reticulum | - | - | -
KLMA_50625 Mature | KLMA_50625[Golgi] → KLMA 50625 mature[Golgi] | Golgi | - | - | -
KLMA 50637 GPI G6 M9 ERAD2B | KLMA_50637_GPI_G6_M9_misf → KLMA_50637_GPI_G6_M9_misf_G1 | endoplasmic reticulum | - | - | -
KLMA_50637_GPI_G6_M9_Survaliancecplx formation of misfoled protein_Yos9p_Hrd3p_Hrd1p_Usa1p_Der1p | KLMA_50637_GPI_G6_M9_misf_G4 → KLMA_50637_GPI_G6_M9_misf_G5 | endoplasmic reticulum | - | - | -
KLMA_50637_degradation_misfolding_c | KLMA 50637 misfolding → KLMA 50637 subunit | cytoplasm | - | - | -
r_KLMA_50637_subunit_degradation | 692 ATP + 692 H2O + KLMA 50637 subunit → 692 H+ + 692 ADP + 692 phosphate + 31 L-glycine + 65 L-serine + 20 L-glutamate + 8 L-glutamine + 13 L-aspartate + 45 L-alanine + 18 L-asparagine + 19 L-arginine + 32 L-threonine + 10 L-cysteine + 11 L-tryptophan + 19 L-methionine + 58 L-leucine + 48 L-valine + 41 L-isoleucine + 19 L-lysine + 17 L-proline + 9 L-histidine + 32 L-phenylalanine + 19 L-tyrosine | cytoplasm | - | - | -
KLMA 50637 GPI G6 M9 cycle accumulation | KLMA_50637_GPI_G6_M9_misf → KLMA_50637_GPI_G6_M9_misf2 | endoplasmic reticulum | - | - | -
KLMA 50637 GPI G6 M8 GLNG Golgi N linked glycosylation I sec Och1p complex | 2 GDP-alpha-D-mannose[Golgi] + KLMA 50637 GPI G6 M8[Golgi] → 2 GDP[Golgi] + KLMA 50637 GPI G6 M8 GNG G1[Golgi] | Golgi | - | - | -
KLMA 50637 GPI G6 M8 GLNG Golgi N linked glycosylation II sec MPOLI complex | 2 GDP-alpha-D-mannose[Golgi] + KLMA 50637 GPI G6 M8 GNG G1[Golgi] → 2 GDP[Golgi] + KLMA 50637 GPI G6 M8 GNG G2[Golgi] | Golgi | - | - | -
KLMA 50637 GPI G6 M8 GLNG Golgi N linked glycosylation III sec MPoLII complex | 15.6 GDP-alpha-D-mannose[Golgi] + KLMA 50637 GPI G6 M8 GNG G2[Golgi] → 15.6 GDP[Golgi] + KLMA 50637 GPI G6 M8 GNG G3[Golgi] | Golgi | - | - | -
KLMA 50637 GPI G6 M8 GLNG Golgi N linked glycosylation II sec Mnn1p Mnn2p Mnn5p complex | 2 GDP-alpha-D-mannose[Golgi] + KLMA 50637 GPI G6 M8 GNG G3[Golgi] → 2 GDP[Golgi] + KLMA 50637 GPI G6 M8 GNG G4[Golgi] | Golgi | - | - | -
KLMA_50637_GPI_G6_M8_GNG_G4 Mature | KLMA 50637 GPI G6 M8 GNG G4[Golgi] → KLMA 50637 GPI G6 M8 GNG G4 mature[Golgi] | Golgi | - | - | -
KLMA 60002 M9 ERAD2B | KLMA_60002_M9_misf → KLMA_60002_M9_misf_G1 | endoplasmic reticulum | - | - | -
KLMA 60002 M9 GPImisfoldII | KLMA_60002_M9_misf_G3 → KLMA_60002_M9_misf_G4 | endoplasmic reticulum | - | - | -
KLMA_60002_M9_Survaliancecplx formation of misfoled protein_Yos9p_Hrd3p_Hrd1p_Usa1p_Der1p | KLMA_60002_M9_misf_G4 → KLMA_60002_M9_misf_G5 | endoplasmic reticulum | - | - | -
KLMA_60002_degradation_misfolding_c | KLMA 60002 misfolding → KLMA 60002 subunit | cytoplasm | - | - | -
r_KLMA_60002_subunit_degradation | 681 ATP + 681 H2O + KLMA 60002 subunit → 681 H+ + 681 ADP + 681 phosphate + 38 L-glycine + 40 L-serine + 22 L-glutamate + 17 L-glutamine + 38 L-aspartate + 32 L-alanine + 23 L-asparagine + 15 L-arginine + 39 L-threonine + 10 L-cysteine + 6 L-tryptophan + 15 L-methionine + 37 L-leucine + 38 L-valine + 39 L-isoleucine + 37 L-lysine + 28 L-proline + 11 L-histidine + 14 L-phenylalanine + 26 L-tyrosine | cytoplasm | - | - | -
KLMA 60002 M9 cycle accumulation | KLMA_60002_M9_misf → KLMA_60002_M9_misf2 | endoplasmic reticulum | - | - | -
KLMA 60002 M8 GLNG Golgi N linked glycosylation I sec Och1p complex | GDP-alpha-D-mannose[Golgi] + KLMA 60002 M8[Golgi] → GDP[Golgi] + KLMA 60002 M8 GNG G1[Golgi] | Golgi | - | - | -
KLMA 60002 M8 GLNG Golgi N linked glycosylation II sec MPOLI complex | GDP-alpha-D-mannose[Golgi] + KLMA 60002 M8 GNG G1[Golgi] → GDP[Golgi] + KLMA 60002 M8 GNG G2[Golgi] | Golgi | - | - | -
KLMA 60002 M8 GLNG Golgi N linked glycosylation III sec MPoLII complex | 7.8 GDP-alpha-D-mannose[Golgi] + KLMA 60002 M8 GNG G2[Golgi] → 7.8 GDP[Golgi] + KLMA 60002 M8 GNG G3[Golgi] | Golgi | - | - | -
KLMA 60002 M8 GLNG Golgi N linked glycosylation II sec Mnn1p Mnn2p Mnn5p complex | GDP-alpha-D-mannose[Golgi] + KLMA 60002 M8 GNG G3[Golgi] → GDP[Golgi] + KLMA 60002 M8 GNG G4[Golgi] | Golgi | - | - | -
KLMA_60002_M8_GNG_G4 Mature | KLMA 60002 M8 GNG G4[Golgi] → KLMA 60002 M8 GNG G4 mature[Golgi] | Golgi | - | - | -
KLMA 60009 M9 ERAD2B | KLMA_60009_M9_misf → KLMA_60009_M9_misf_G1 | endoplasmic reticulum | - | - | -
KLMA 60009 M9 GPImisfoldII | KLMA_60009_M9_misf_G3 → KLMA_60009_M9_misf_G4 | endoplasmic reticulum | - | - | -
KLMA 60009 M9 sec Cue1p Ubc6p Ubc7p Hrd1p Hrd3p Der1p complex | KLMA_60009_M9_misf_G4 → KLMA_60009_M9_misf_G5 | endoplasmic reticulum | - | - | -
KLMA 60009 M9 ERADM2 sec Cue1p Ubc6p Ubc7p Doa10p complex | KLMA_60009_M9_misf_G4 → KLMA_60009_M9_misf_G5 | endoplasmic reticulum | - | - | -
KLMA_60009_degradation_misfolding_c | KLMA 60009 misfolding → KLMA 60009 subunit | cytoplasm | - | - | -
r_KLMA_60009_subunit_degradation | 756 ATP + 756 H2O + KLMA 60009 subunit → 756 H+ + 756 ADP + 756 phosphate + 22 L-glycine + 41 L-serine + 23 L-glutamate + 13 L-glutamine + 26 L-aspartate + 24 L-alanine + 20 L-asparagine + 19 L-arginine + 34 L-threonine + 8 L-cysteine + 19 L-tryptophan + 18 L-methionine + 67 L-leucine + 38 L-valine + 54 L-isoleucine + 31 L-lysine + 27 L-proline + 22 L-histidine + 46 L-phenylalanine + 31 L-tyrosine | cytoplasm | - | - | -
KLMA 60009 M9 cycle accumulation | KLMA_60009_M9_misf → KLMA_60009_M9_misf2 | endoplasmic reticulum | - | - | -
KLMA 60009 M8 GLNG Golgi N linked glycosylation I sec Och1p complex | 2 GDP-alpha-D-mannose[Golgi] + KLMA 60009 M8[Golgi] → 2 GDP[Golgi] + KLMA 60009 M8 GNG G1[Golgi] | Golgi | - | - | -
KLMA 60009 M8 GLNG Golgi N linked glycosylation II sec MPOLI complex | 2 GDP-alpha-D-mannose[Golgi] + KLMA 60009 M8 GNG G1[Golgi] → 2 GDP[Golgi] + KLMA 60009 M8 GNG G2[Golgi] | Golgi | - | - | -
KLMA 60009 M8 GLNG Golgi N linked glycosylation III sec MPoLII complex | 15.6 GDP-alpha-D-mannose[Golgi] + KLMA 60009 M8 GNG G2[Golgi] → 15.6 GDP[Golgi] + KLMA 60009 M8 GNG G3[Golgi] | Golgi | - | - | -
KLMA 60009 M8 GLNG Golgi N linked glycosylation II sec Mnn1p Mnn2p Mnn5p complex | 2 GDP-alpha-D-mannose[Golgi] + KLMA 60009 M8 GNG G3[Golgi] → 2 GDP[Golgi] + KLMA 60009 M8 GNG G4[Golgi] | Golgi | - | - | -
KLMA_60009_M8_GNG_G4 Mature | KLMA 60009 M8 GNG G4[Golgi] → KLMA 60009 M8 GNG G4 mature[Golgi] | Golgi | - | - | -
KLMA 60036 M9 ERAD2B | KLMA_60036_M9_misf → KLMA_60036_M9_misf_G1 | endoplasmic reticulum | - | - | -
KLMA 60036 M9 GPImisfoldII | KLMA_60036_M9_misf_G3 → KLMA_60036_M9_misf_G4 | endoplasmic reticulum | - | - | -
KLMA_60036_M9_Survaliancecplx formation of misfoled protein_Yos9p_Hrd3p_Hrd1p_Usa1p_Der1p | KLMA_60036_M9_misf_G4 → KLMA_60036_M9_misf_G5 | endoplasmic reticulum | - | - | -
KLMA_60036_degradation_misfolding_c | KLMA 60036 misfolding → KLMA 60036 subunit | cytoplasm | - | - | -
r_KLMA_60036_subunit_degradation | 1310 ATP + 1310 H2O + KLMA 60036 subunit → 1310 H+ + 1310 ADP + 1310 phosphate + 62 L-glycine + 129 L-serine + 47 L-glutamate + 32 L-glutamine + 62 L-aspartate + 51 L-alanine + 63 L-asparagine + 67 L-arginine + 49 L-threonine + 5 L-cysteine + 13 L-tryptophan + 33 L-methionine + 91 L-leucine + 46 L-valine + 65 L-isoleucine + 37 L-lysine + 42 L-proline + 28 L-histidine + 55 L-phenylalanine + 32 L-tyrosine | cytoplasm | - | - | -
KLMA 60036 M9 cycle accumulation | KLMA_60036_M9_misf → KLMA_60036_M9_misf2 | endoplasmic reticulum | - | - | -
KLMA 60036 M8 GLNG Golgi N linked glycosylation I sec Och1p complex | 10 GDP-alpha-D-mannose[Golgi] + KLMA 60036 M8[Golgi] → 10 GDP[Golgi] + KLMA 60036 M8 GNG G1[Golgi] | Golgi | - | - | -
KLMA 60036 M8 GLNG Golgi N linked glycosylation II sec MPOLI complex | 10 GDP-alpha-D-mannose[Golgi] + KLMA 60036 M8 GNG G1[Golgi] → 10 GDP[Golgi] + KLMA 60036 M8 GNG G2[Golgi] | Golgi | - | - | -
KLMA 60036 M8 GLNG Golgi N linked glycosylation III sec MPoLII complex | 78 GDP-alpha-D-mannose[Golgi] + KLMA 60036 M8 GNG G2[Golgi] → 78 GDP[Golgi] + KLMA 60036 M8 GNG G3[Golgi] | Golgi | - | - | -
KLMA 60036 M8 GLNG Golgi N linked glycosylation II sec Mnn1p Mnn2p Mnn5p complex | 10 GDP-alpha-D-mannose[Golgi] + KLMA 60036 M8 GNG G3[Golgi] → 10 GDP[Golgi] + KLMA 60036 M8 GNG G4[Golgi] | Golgi | - | - | -
KLMA_60036_M8_GNG_G4 Mature | KLMA 60036 M8 GNG G4[Golgi] → KLMA 60036 M8 GNG G4 mature[Golgi] | Golgi | - | - | -
KLMA 60037 GPI G6 M9 ERAD2B | KLMA_60037_GPI_G6_M9_misf → KLMA_60037_GPI_G6_M9_misf_G1 | endoplasmic reticulum | - | - | -
KLMA_60037_GPI_G6_M9_Survaliancecplx formation of misfoled protein_Yos9p_Hrd3p_Hrd1p_Usa1p_Der1p | KLMA_60037_GPI_G6_M9_misf_G4 → KLMA_60037_GPI_G6_M9_misf_G5 | endoplasmic reticulum | - | - | -
KLMA_60037_degradation_misfolding_c | KLMA 60037 misfolding → KLMA 60037 subunit | cytoplasm | - | - | -
r_KLMA_60037_subunit_degradation | 2896 ATP + 2896 H2O + KLMA 60037 subunit → 2896 H+ + 2896 ADP + 2896 phosphate + 132 L-glycine + 172 L-serine + 164 L-glutamate + 63 L-glutamine + 112 L-aspartate + 165 L-alanine + 118 L-asparagine + 103 L-arginine + 133 L-threonine + 23 L-cysteine + 15 L-tryptophan + 47 L-methionine + 210 L-leucine + 183 L-valine + 146 L-isoleucine + 125 L-lysine + 109 L-proline + 40 L-histidine + 90 L-phenylalanine + 79 L-tyrosine | cytoplasm | - | - | -
KLMA 60037 GPI G6 M9 cycle accumulation | KLMA_60037_GPI_G6_M9_misf → KLMA_60037_GPI_G6_M9_misf2 | endoplasmic reticulum | - | - | -
KLMA 60037 GPI G6 M8 GLNG Golgi N linked glycosylation I sec Och1p complex | 7 GDP-alpha-D-mannose[Golgi] + KLMA 60037 GPI G6 M8[Golgi] → 7 GDP[Golgi] + KLMA 60037 GPI G6 M8 GNG G1[Golgi] | Golgi | - | - | -
KLMA 60037 GPI G6 M8 GLNG Golgi N linked glycosylation II sec MPOLI complex | 7 GDP-alpha-D-mannose[Golgi] + KLMA 60037 GPI G6 M8 GNG G1[Golgi] → 7 GDP[Golgi] + KLMA 60037 GPI G6 M8 GNG G2[Golgi] | Golgi | - | - | -
KLMA 60037 GPI G6 M8 GLNG Golgi N linked glycosylation III sec MPoLII complex | 54.6 GDP-alpha-D-mannose[Golgi] + KLMA 60037 GPI G6 M8 GNG G2[Golgi] → 54.6 GDP[Golgi] + KLMA 60037 GPI G6 M8 GNG G3[Golgi] | Golgi | - | - | -
KLMA 60037 GPI G6 M8 GLNG Golgi N linked glycosylation II sec Mnn1p Mnn2p Mnn5p complex | 7 GDP-alpha-D-mannose[Golgi] + KLMA 60037 GPI G6 M8 GNG G3[Golgi] → 7 GDP[Golgi] + KLMA 60037 GPI G6 M8 GNG G4[Golgi] | Golgi | - | - | -
KLMA_60037_GPI_G6_M8_GNG_G4 Mature | KLMA 60037 GPI G6 M8 GNG G4[Golgi] → KLMA 60037 GPI G6 M8 GNG G4 mature[Golgi] | Golgi | - | - | -
KLMA 60040 M9 ERAD2B | KLMA_60040_M9_misf → KLMA_60040_M9_misf_G1 | endoplasmic reticulum | - | - | -
KLMA 60040 M9 GPImisfoldII | KLMA_60040_M9_misf_G3 → KLMA_60040_M9_misf_G4 | endoplasmic reticulum | - | - | -
KLMA_60040_M9_Survaliancecplx formation of misfoled protein_Yos9p_Hrd3p_Hrd1p_Usa1p_Der1p | KLMA_60040_M9_misf_G4 → KLMA_60040_M9_misf_G5 | endoplasmic reticulum | - | - | -
KLMA_60040_degradation_misfolding_c | KLMA 60040 misfolding → KLMA 60040 subunit | cytoplasm | - | - | -
r_KLMA_60040_subunit_degradation | 516 ATP + 516 H2O + KLMA 60040 subunit → 516 H+ + 516 ADP + 516 phosphate + 22 L-glycine + 37 L-serine + 18 L-glutamate + 13 L-glutamine + 21 L-aspartate + 20 L-alanine + 15 L-asparagine + 25 L-arginine + 13 L-threonine + 8 L-cysteine + 13 L-tryptophan + 12 L-methionine + 43 L-leucine + 22 L-valine + 31 L-isoleucine + 14 L-lysine + 17 L-proline + 6 L-histidine + 19 L-phenylalanine + 29 L-tyrosine | cytoplasm | - | - | -
KLMA 60040 M9 cycle accumulation | KLMA_60040_M9_misf → KLMA_60040_M9_misf2 | endoplasmic reticulum | - | - | -
KLMA 60040 M8 GLNG Golgi N linked glycosylation I sec Och1p complex | GDP-alpha-D-mannose[Golgi] + KLMA 60040 M8[Golgi] → GDP[Golgi] + KLMA 60040 M8 GNG G1[Golgi] | Golgi | - | - | -
KLMA 60040 M8 GLNG Golgi N linked glycosylation II sec MPOLI complex | GDP-alpha-D-mannose[Golgi] + KLMA 60040 M8 GNG G1[Golgi] → GDP[Golgi] + KLMA 60040 M8 GNG G2[Golgi] | Golgi | - | - | -
KLMA 60040 M8 GLNG Golgi N linked glycosylation III sec MPoLII complex | 7.8 GDP-alpha-D-mannose[Golgi] + KLMA 60040 M8 GNG G2[Golgi] → 7.8 GDP[Golgi] + KLMA 60040 M8 GNG G3[Golgi] | Golgi | - | - | -
KLMA 60040 M8 GLNG Golgi N linked glycosylation II sec Mnn1p Mnn2p Mnn5p complex | GDP-alpha-D-mannose[Golgi] + KLMA 60040 M8 GNG G3[Golgi] → GDP[Golgi] + KLMA 60040 M8 GNG G4[Golgi] | Golgi | - | - | -
KLMA_60040_M8_GNG_G4 Mature | KLMA 60040 M8 GNG G4[Golgi] → KLMA 60040 M8 GNG G4 mature[Golgi] | Golgi | - | - | -
KLMA 60041 M9 ERAD2B | KLMA_60041_M9_misf → KLMA_60041_M9_misf_G1 | endoplasmic reticulum | - | - | -
KLMA 60041 M9 GPImisfoldII | KLMA_60041_M9_misf_G3 → KLMA_60041_M9_misf_G4 | endoplasmic reticulum | - | - | -
KLMA_60041_M9_Survaliancecplx formation of misfoled protein_Yos9p_Hrd3p_Hrd1p_Usa1p_Der1p | KLMA_60041_M9_misf_G4 → KLMA_60041_M9_misf_G5 | endoplasmic reticulum | - | - | -
KLMA_60041_degradation_misfolding_c | KLMA 60041 misfolding → KLMA 60041 subunit | cytoplasm | - | - | -
r_KLMA_60041_subunit_degradation | 422 ATP + 422 H2O + KLMA 60041 subunit → 422 H+ + 422 ADP + 422 phosphate + 17 L-glycine + 29 L-serine + 10 L-glutamate + 14 L-glutamine + 13 L-aspartate + 50 L-alanine + 13 L-asparagine + 12 L-arginine + 22 L-threonine + 5 L-cysteine + 7 L-tryptophan + 12 L-methionine + 23 L-leucine + 14 L-valine + 21 L-isoleucine + 16 L-lysine + 14 L-proline + 7 L-histidine + 16 L-phenylalanine + 11 L-tyrosine | cytoplasm | - | - | -
KLMA 60041 M9 cycle accumulation | KLMA_60041_M9_misf → KLMA_60041_M9_misf2 | endoplasmic reticulum | - | - | -
KLMA 60041 M8 GLNG Golgi N linked glycosylation I sec Och1p complex | GDP-alpha-D-mannose[Golgi] + KLMA 60041 M8[Golgi] → GDP[Golgi] + KLMA 60041 M8 GNG G1[Golgi] | Golgi | - | - | -
KLMA 60041 M8 GLNG Golgi N linked glycosylation II sec MPOLI complex | GDP-alpha-D-mannose[Golgi] + KLMA 60041 M8 GNG G1[Golgi] → GDP[Golgi] + KLMA 60041 M8 GNG G2[Golgi] | Golgi | - | - | -
KLMA 60041 M8 GLNG Golgi N linked glycosylation III sec MPoLII complex | 7.8 GDP-alpha-D-mannose[Golgi] + KLMA 60041 M8 GNG G2[Golgi] → 7.8 GDP[Golgi] + KLMA 60041 M8 GNG G3[Golgi] | Golgi | - | - | -
KLMA 60041 M8 GLNG Golgi N linked glycosylation II sec Mnn1p Mnn2p Mnn5p complex | GDP-alpha-D-mannose[Golgi] + KLMA 60041 M8 GNG G3[Golgi] → GDP[Golgi] + KLMA 60041 M8 GNG G4[Golgi] | Golgi | - | - | -
KLMA_60041_M8_GNG_G4 Mature | KLMA 60041 M8 GNG G4[Golgi] → KLMA 60041 M8 GNG G4 mature[Golgi] | Golgi | - | - | -
KLMA 60055 M9 ERAD2B | KLMA_60055_M9_misf → KLMA_60055_M9_misf_G1 | endoplasmic reticulum | - | - | -
KLMA 60055 M9 GPImisfoldII | KLMA_60055_M9_misf_G3 → KLMA_60055_M9_misf_G4 | endoplasmic reticulum | - | - | -
KLMA 60055 M9 sec Cue1p Ubc6p Ubc7p Hrd1p Hrd3p Der1p complex | KLMA_60055_M9_misf_G4 → KLMA_60055_M9_misf_G5 | endoplasmic reticulum | - | - | -
KLMA 60055 M9 ERADM2 sec Cue1p Ubc6p Ubc7p Doa10p complex | KLMA_60055_M9_misf_G4 → KLMA_60055_M9_misf_G5 | endoplasmic reticulum | - | - | -
KLMA_60055_degradation_misfolding_c | KLMA 60055 misfolding → KLMA 60055 subunit | cytoplasm | - | - | -
r_KLMA_60055_subunit_degradation | 634 ATP + 634 H2O + KLMA 60055 subunit → 634 H+ + 634 ADP + 634 phosphate + 19 L-glycine + 19 L-serine + 19 L-glutamate + 11 L-glutamine + 7 L-aspartate + 16 L-alanine + 23 L-asparagine + 21 L-arginine + 27 L-threonine + 9 L-cysteine + 18 L-tryptophan + 21 L-methionine + 57 L-leucine + 32 L-valine + 58 L-isoleucine + 17 L-lysine + 29 L-proline + 11 L-histidine + 48 L-phenylalanine + 27 L-tyrosine | cytoplasm | - | - | -
KLMA 60055 M9 cycle accumulation | KLMA_60055_M9_misf → KLMA_60055_M9_misf2 | endoplasmic reticulum | - | - | -
KLMA 60055 M8 GLNG Golgi N linked glycosylation I sec Och1p complex | GDP-alpha-D-mannose[Golgi] + KLMA 60055 M8[Golgi] → GDP[Golgi] + KLMA 60055 M8 GNG G1[Golgi] | Golgi | - | - | -
KLMA 60055 M8 GLNG Golgi N linked glycosylation II sec MPOLI complex | GDP-alpha-D-mannose[Golgi] + KLMA 60055 M8 GNG G1[Golgi] → GDP[Golgi] + KLMA 60055 M8 GNG G2[Golgi] | Golgi | - | - | -
KLMA 60055 M8 GLNG Golgi N linked glycosylation III sec MPoLII complex | 7.8 GDP-alpha-D-mannose[Golgi] + KLMA 60055 M8 GNG G2[Golgi] → 7.8 GDP[Golgi] + KLMA 60055 M8 GNG G3[Golgi] | Golgi | - | - | -
KLMA 60055 M8 GLNG Golgi N linked glycosylation II sec Mnn1p Mnn2p Mnn5p complex | GDP-alpha-D-mannose[Golgi] + KLMA 60055 M8 GNG G3[Golgi] → GDP[Golgi] + KLMA 60055 M8 GNG G4[Golgi] | Golgi | - | - | -
KLMA_60055_M8_GNG_G4 Mature | KLMA 60055 M8 GNG G4[Golgi] → KLMA 60055 M8 GNG G4 mature[Golgi] | Golgi | - | - | -
KLMA_60067_ERAD2B | KLMA_60067_misf → KLMA_60067_misf_G1 | endoplasmic reticulum | - | - | -
KLMA_60067_ER no real function3 | KLMA_60067_misf_G1 → KLMA_60067_misf_G2 | endoplasmic reticulum | - | - | -
KLMA_60067_ER no real function4 | KLMA_60067_misf_G2 → KLMA_60067_misf_G3 | endoplasmic reticulum | - | - | -
KLMA 60067 GPImisfoldII | KLMA_60067_misf_G3 → KLMA_60067_misf_G4 | endoplasmic reticulum | - | - | -
KLMA 60067 sec Cue1p Ubc6p Ubc7p Hrd1p Hrd3p Der1p complex | KLMA_60067_misf_G4 → KLMA_60067_misf_G5 | endoplasmic reticulum | - | - | -
KLMA_60067_ERADM2_sec_Cue1p_Ubc6p_Ubc7p_Doa10p_complex | KLMA_60067_misf_G4 → KLMA_60067_misf_G5 | endoplasmic reticulum | - | - | -
KLMA 60067 ERAD sec Dsk2p Rad23p Uba1p complex | KLMA 60067 misf G6 → KLMA 60067 misfolding | cytoplasm | - | - | -
KLMA_60067_degradation_misfolding_c | KLMA 60067 misfolding → KLMA 60067 subunit | cytoplasm | - | - | -
r_KLMA_60067_subunit_degradation | 804 ATP + 804 H2O + KLMA 60067 subunit → 804 H+ + 804 ADP + 804 phosphate + 23 L-glycine + 48 L-serine + 33 L-glutamate + 21 L-glutamine + 23 L-aspartate + 18 L-alanine + 30 L-asparagine + 42 L-arginine + 31 L-threonine + 8 L-cysteine + 5 L-tryptophan + 17 L-methionine + 88 L-leucine + 50 L-valine + 45 L-isoleucine + 32 L-lysine + 26 L-proline + 14 L-histidine + 34 L-phenylalanine + 32 L-tyrosine | cytoplasm | - | - | -
KLMA_60067_cycle_accumulation | KLMA_60067_misf → KLMA_60067_misf2 | endoplasmic reticulum | - | - | -
KLMA_60067 Mature | KLMA_60067[Golgi] → KLMA 60067 mature[Golgi] | Golgi | - | - | -
KLMA_60067_mature_GLER3_final demand | KLMA_60067_mature → KLMA_60067_folding | endoplasmic reticulum | - | - | -
KLMA 60070 OG M1 M9 ERAD2B | KLMA_60070_OG_M1_M9_misf → KLMA_60070_OG_M1_M9_misf_G1 | endoplasmic reticulum | - | - | -
KLMA 60070 OG M1 M9 GPImisfoldII | KLMA_60070_OG_M1_M9_misf_G3 → KLMA_60070_OG_M1_M9_misf_G4 | endoplasmic reticulum | - | - | -
KLMA_60070_OG_M1_M9_Survaliancecplx formation of misfoled protein_Yos9p_Hrd3p_Hrd1p_Usa1p_Der1p | KLMA_60070_OG_M1_M9_misf_G4 → KLMA_60070_OG_M1_M9_misf_G5 | endoplasmic reticulum | - | - | -
KLMA_60070_degradation_misfolding_c | KLMA 60070 misfolding → KLMA 60070 subunit | cytoplasm | - | - | -
r_KLMA_60070_subunit_degradation | 908 ATP + 908 H2O + KLMA 60070 subunit → 908 H+ + 908 ADP + 908 phosphate + 30 L-glycine + 62 L-serine + 23 L-glutamate + 28 L-glutamine + 30 L-aspartate + 30 L-alanine + 31 L-asparagine + 36 L-arginine + 42 L-threonine + 8 L-cysteine + 13 L-tryptophan + 20 L-methionine + 83 L-leucine + 51 L-valine + 43 L-isoleucine + 42 L-lysine + 45 L-proline + 26 L-histidine + 35 L-phenylalanine + 22 L-tyrosine | cytoplasm | - | - | -
KLMA 60070 OG M1 M9 cycle accumulation | KLMA_60070_OG_M1_M9_misf → KLMA_60070_OG_M1_M9_misf2 | endoplasmic reticulum | - | - | -
KLMA 60070 OG M1 M8 GLNG Golgi N linked glycosylation I sec Och1p complex | 4 GDP-alpha-D-mannose[Golgi] + KLMA 60070 OG M1 M8[Golgi] → 4 GDP[Golgi] + KLMA 60070 OG M1 M8 GNG G1[Golgi] | Golgi | - | - | -
KLMA 60070 OG M1 M8 GLNG Golgi N linked glycosylation II sec MPOLI complex | 4 GDP-alpha-D-mannose[Golgi] + KLMA 60070 OG M1 M8 GNG G1[Golgi] → 4 GDP[Golgi] + KLMA 60070 OG M1 M8 GNG G2[Golgi] | Golgi | - | - | -
KLMA 60070 OG M1 M8 GLNG Golgi N linked glycosylation III sec MPoLII complex | 31.2 GDP-alpha-D-mannose[Golgi] + KLMA 60070 OG M1 M8 GNG G2[Golgi] → 31.2 GDP[Golgi] + KLMA 60070 OG M1 M8 GNG G3[Golgi] | Golgi | - | - | -
KLMA 60070 OG M1 M8 GLNG Golgi N linked glycosylation II sec Mnn1p Mnn2p Mnn5p complex | 4 GDP-alpha-D-mannose[Golgi] + KLMA 60070 OG M1 M8 GNG G3[Golgi] → 4 GDP[Golgi] + KLMA 60070 OG M1 M8 GNG G4[Golgi] | Golgi | - | - | -
KLMA 60070 OG M1 M8 GNG G4 GLOG Golgi O linked manosylation I sec Kre2p ktr1p ktr3p complex | 3 GDP-alpha-D-mannose[Golgi] + KLMA 60070 OG M1 M8 GNG G4[Golgi] → 3 GDP[Golgi] + KLMA 60070 OG M1 M8 GNG G4 GOG G1[Golgi] | Golgi | - | - | -
KLMA 60070 OG M1 M8 GNG G4 GLOG Golgi O linked manosylation II sec Mnn1p complex | 2 GDP-alpha-D-mannose[Golgi] + KLMA 60070 OG M1 M8 GNG G4 GOG G1[Golgi] → 2 GDP[Golgi] + KLMA 60070 OG M1 M8 GNG G4 GOG G2[Golgi] | Golgi | - | - | -
KLMA_60070_OG_M1_M8_GNG_G4_GOG_G2 Mature | KLMA 60070 OG M1 M8 GNG G4 GOG G2[Golgi] → KLMA 60070 OG M1 M8 GNG G4 GOG G2 mature[Golgi] | Golgi | - | - | -
KLMA_60073 folding into v | KLMA 60073 peptide → KLMA 60073 folding | vacuole | - | - | -
KLMA_60073 Misfolding | KLMA 60073 folding → KLMA 60073 misfolding | vacuole | - | - | -
KLMA_60073 Misfolding | KLMA 60073 misfolding → KLMA 60073 subunit | vacuole | - | - | -
KLMA_60074_ERAD2B | KLMA_60074_misf → KLMA_60074_misf_G1 | endoplasmic reticulum | - | - | -
KLMA_60074_ER no real function3 | KLMA_60074_misf_G1 → KLMA_60074_misf_G2 | endoplasmic reticulum | - | - | -
KLMA_60074_ER no real function4 | KLMA_60074_misf_G2 → KLMA_60074_misf_G3 | endoplasmic reticulum | - | - | -
KLMA 60074 GPImisfoldII | KLMA_60074_misf_G3 → KLMA_60074_misf_G4 | endoplasmic reticulum | - | - | -
KLMA_60074_Survaliancecplx formation of misfoled protein_Yos9p_Hrd3p_Hrd1p_Usa1p_Der1p | KLMA_60074_misf_G4 → KLMA_60074_misf_G5 | endoplasmic reticulum | - | - | -
KLMA 60074 ERAD sec Dsk2p Rad23p Uba1p complex | KLMA 60074 misf G6 → KLMA 60074 misfolding | cytoplasm | - | - | -
KLMA_60074_degradation_misfolding_c | KLMA 60074 misfolding → KLMA 60074 subunit | cytoplasm | - | - | -
r_KLMA_60074_subunit_degradation | 755 ATP + 755 H2O + KLMA 60074 subunit → 755 H+ + 755 ADP + 755 phosphate + 47 L-glycine + 42 L-serine + 21 L-glutamate + 6 L-glutamine + 24 L-aspartate + 51 L-alanine + 21 L-asparagine + 14 L-arginine + 20 L-threonine + 8 L-cysteine + 10 L-tryptophan + 14 L-methionine + 67 L-leucine + 42 L-valine + 53 L-isoleucine + 41 L-lysine + 22 L-proline + 7 L-histidine + 39 L-phenylalanine + 33 L-tyrosine | cytoplasm | - | - | -
KLMA_60074_cycle_accumulation | KLMA_60074_misf → KLMA_60074_misf2 | endoplasmic reticulum | - | - | -
KLMA_60074 Mature | KLMA_60074[Golgi] → KLMA 60074 mature[Golgi] | Golgi | - | - | -
KLMA_60077_DSB_PDI_II_PDI1_ERV2_Ero1p_complex Formation of folding complex with Kar2ATP and disulfide bond formation | PDI-ox + KLMA_60077_Kar2ATPcplx → PDI + KLMA_60077_DSB | endoplasmic reticulum | - | - | -
KLMA_60077_DSB_ER no real function3 | KLMA_60077_DSB_misf_G1 → KLMA_60077_DSB_misf_G2 | endoplasmic reticulum | - | - | -
KLMA_60077_DSB_ER no real function4 | KLMA_60077_DSB_misf_G2 → KLMA_60077_DSB_misf_G3 | endoplasmic reticulum | - | - | -
KLMA 60077 DSB GPImisfoldII | KLMA_60077_DSB_misf_G3 → KLMA_60077_DSB_misf_G4 | endoplasmic reticulum | - | - | -
KLMA_60077_DSB_Survaliancecplx formation of misfoled protein_Yos9p_Hrd3p_Hrd1p_Usa1p_Der1p | KLMA_60077_DSB_misf_G4 → KLMA_60077_DSB_misf_G5 | endoplasmic reticulum | - | - | -
KLMA 60077 DSB ERAD sec Dsk2p Rad23p Uba1p complex | KLMA 60077 DSB misf G6 → KLMA 60077 misfolding | cytoplasm | - | - | -
KLMA_60077_degradation_misfolding_c | KLMA 60077 misfolding → KLMA 60077 subunit | cytoplasm | - | - | -
r_KLMA_60077_subunit_degradation | 135 ATP + 135 H2O + KLMA 60077 subunit → 135 H+ + 135 ADP + 135 phosphate + 5 L-glycine + 5 L-serine + 5 L-glutamate + 2 L-glutamine + 8 L-aspartate + 16 L-alanine + 5 L-asparagine + L-arginine + 4 L-threonine + 2 L-cysteine + L-tryptophan + 5 L-methionine + 5 L-leucine + 12 L-valine + 6 L-isoleucine + 10 L-lysine + 4 L-proline + 7 L-phenylalanine + 2 L-tyrosine | cytoplasm | - | - | -
KLMA_60077_DSB Mature | KLMA 60077 DSB[Golgi] → KLMA 60077 DSB mature[Golgi] | Golgi | - | - | -
KLMA_60086 folding into p | KLMA 60086 peptide → KLMA 60086 folding | peroxisome | - | - | -
KLMA_60086 Misfolding | KLMA 60086 folding → KLMA 60086 misfolding | peroxisome | - | - | -
KLMA_60086 Misfolding | KLMA 60086 misfolding → KLMA 60086 subunit | peroxisome | - | - | -
KLMA_60090 folding into n | KLMA 60090 peptide → KLMA 60090 folding | nucleus | - | - | -
KLMA_60090 Misfolding | KLMA 60090 folding → KLMA 60090 misfolding | nucleus | - | - | -
KLMA_60090 Misfolding | KLMA 60090 misfolding → KLMA 60090 subunit | nucleus | - | - | -
KLMA_60091 folding into m | KLMA 60091 peptide → KLMA 60091 folding | mitochondrion | - | - | -
KLMA_60091 Misfolding | KLMA 60091 folding → KLMA 60091 misfolding | mitochondrion | - | - | -
KLMA_60091 Misfolding | KLMA 60091 misfolding → KLMA 60091 subunit | mitochondrion | - | - | -
KLMA_60104_ERAD2B | KLMA_60104_misf → KLMA_60104_misf_G1 | endoplasmic reticulum | - | - | -
KLMA_60104_ER no real function3 | KLMA_60104_misf_G1 → KLMA_60104_misf_G2 | endoplasmic reticulum | - | - | -
KLMA_60104_ER no real function4 | KLMA_60104_misf_G2 → KLMA_60104_misf_G3 | endoplasmic reticulum | - | - | -
KLMA 60104 GPImisfoldII | KLMA_60104_misf_G3 → KLMA_60104_misf_G4 | endoplasmic reticulum | - | - | -
KLMA_60104_Survaliancecplx formation of misfoled protein_Yos9p_Hrd3p_Hrd1p_Usa1p_Der1p | KLMA_60104_misf_G4 → KLMA_60104_misf_G5 | endoplasmic reticulum | - | - | -
KLMA 60104 ERAD sec Dsk2p Rad23p Uba1p complex | KLMA 60104 misf G6 → KLMA 60104 misfolding | cytoplasm | - | - | -
KLMA_60104_degradation_misfolding_c | KLMA 60104 misfolding → KLMA 60104 subunit | cytoplasm | - | - | -
r_KLMA_60104_subunit_degradation | 583 ATP + 583 H2O + KLMA 60104 subunit → 583 H+ + 583 ADP + 583 phosphate + 14 L-glycine + 41 L-serine + 38 L-glutamate + 27 L-glutamine + 18 L-aspartate + 34 L-alanine + 29 L-asparagine + 11 L-arginine + 33 L-threonine + 5 L-cysteine + 6 L-tryptophan + 11 L-methionine + 57 L-leucine + 24 L-valine + 21 L-isoleucine + 34 L-lysine + 15 L-proline + 4 L-histidine + 16 L-phenylalanine + 12 L-tyrosine | cytoplasm | - | - | -
KLMA_60104_cycle_accumulation | KLMA_60104_misf → KLMA_60104_misf2 | endoplasmic reticulum | - | - | -
KLMA_60104 Mature | KLMA_60104[Golgi] → KLMA 60104 mature[Golgi] | Golgi | - | - | -
KLMA 60113 M9 ERAD2B | KLMA_60113_M9_misf → KLMA_60113_M9_misf_G1 | endoplasmic reticulum | - | - | -
KLMA 60113 M9 GPImisfoldII | KLMA_60113_M9_misf_G3 → KLMA_60113_M9_misf_G4 | endoplasmic reticulum | - | - | -
KLMA 60113 M9 sec Cue1p Ubc6p Ubc7p Hrd1p Hrd3p Der1p complex | KLMA_60113_M9_misf_G4 → KLMA_60113_M9_misf_G5 | endoplasmic reticulum | - | - | -
KLMA 60113 M9 ERADM2 sec Cue1p Ubc6p Ubc7p Doa10p complex | KLMA_60113_M9_misf_G4 → KLMA_60113_M9_misf_G5 | endoplasmic reticulum | - | - | -
KLMA_60113_degradation_misfolding_c | KLMA 60113 misfolding → KLMA 60113 subunit | cytoplasm | - | - | -
r_KLMA_60113_subunit_degradation | 514 ATP + 514 H2O + KLMA 60113 subunit → 514 H+ + 514 ADP + 514 phosphate + 13 L-glycine + 31 L-serine + 8 L-glutamate + 15 L-glutamine + 10 L-aspartate + 21 L-alanine + 16 L-asparagine + 10 L-arginine + 24 L-threonine + 6 L-cysteine + 20 L-tryptophan + 5 L-methionine + 55 L-leucine + 24 L-valine + 38 L-isoleucine + 15 L-lysine + 19 L-proline + 7 L-histidine + 34 L-phenylalanine + 26 L-tyrosine | cytoplasm | - | - | -
KLMA 60113 M9 cycle accumulation | KLMA_60113_M9_misf → KLMA_60113_M9_misf2 | endoplasmic reticulum | - | - | -
KLMA 60113 M8 GLNG Golgi N linked glycosylation I sec Och1p complex | 2 GDP-alpha-D-mannose[Golgi] + KLMA 60113 M8[Golgi] → 2 GDP[Golgi] + KLMA 60113 M8 GNG G1[Golgi] | Golgi | - | - | -
KLMA 60113 M8 GLNG Golgi N linked glycosylation II sec MPOLI complex | 2 GDP-alpha-D-mannose[Golgi] + KLMA 60113 M8 GNG G1[Golgi] → 2 GDP[Golgi] + KLMA 60113 M8 GNG G2[Golgi] | Golgi | - | - | -